Estrogen metabolism in an organism that the file does not name (part 5 of 6)
Subsystem of ecMouseGEM (ecModels, model), a genome-scale metabolic model of an organism that the file does not name. It holds 1202 reactions and 62 genes.

reaction | equation | compartment | EC | gene rule | PMID
MA-R02112_REVNo2: (reversible) (No2) | 1.2151e-07 prot_P10648 [cytosol] + pmet_MA-R02112_REV [endoplasmic reticulum] -> 17beta-estradiol-2,3-quinone [endoplasmic reticulum] + GSH [endoplasmic reticulum] | several | - | Gsta2 | -
MA-R02112_REVNo3: (reversible) (No3) | 1.2151e-07 prot_Q9DCM2 [cytosol] + pmet_MA-R02112_REV [endoplasmic reticulum] -> 17beta-estradiol-2,3-quinone [endoplasmic reticulum] + GSH [endoplasmic reticulum] | several | - | Gstk1 | -
MA-R02112_REVNo4: (reversible) (No4) | 1.2151e-07 prot_P15626 [cytosol] + pmet_MA-R02112_REV [endoplasmic reticulum] -> 17beta-estradiol-2,3-quinone [endoplasmic reticulum] + GSH [endoplasmic reticulum] | several | - | Gstm2 | -
MA-R02112_REVNo5: (reversible) (No5) | 1.2151e-07 prot_Q8R5I6 [cytosol] + pmet_MA-R02112_REV [endoplasmic reticulum] -> 17beta-estradiol-2,3-quinone [endoplasmic reticulum] + GSH [endoplasmic reticulum] | several | - | Gstm4 | -
MA-R02112_REVNo6: (reversible) (No6) | 1.2151e-07 prot_O35660 [cytosol] + pmet_MA-R02112_REV [endoplasmic reticulum] -> 17beta-estradiol-2,3-quinone [endoplasmic reticulum] + GSH [endoplasmic reticulum] | several | - | Gstm5 | -
MA-R02112_REVNo7: (reversible) (No7) | 1.2151e-07 prot_O09131 [cytosol] + pmet_MA-R02112_REV [endoplasmic reticulum] -> 17beta-estradiol-2,3-quinone [endoplasmic reticulum] + GSH [endoplasmic reticulum] | several | - | Gstm7 | -
MA-R02112_REVNo8: (reversible) (No8) | 1.2151e-07 prot_Q8K2Q2 [cytosol] + pmet_MA-R02112_REV [endoplasmic reticulum] -> 17beta-estradiol-2,3-quinone [endoplasmic reticulum] + GSH [endoplasmic reticulum] | several | - | Gsto1 | -
MA-R02112_REVNo9: (reversible) (No9) | 1.2151e-07 prot_P19157 [cytosol] + pmet_MA-R02112_REV [endoplasmic reticulum] -> 17beta-estradiol-2,3-quinone [endoplasmic reticulum] + GSH [endoplasmic reticulum] | several | - | Gsto2 | -
MA-R02112_REVNo10: (reversible) (No10) | 1.2151e-07 prot_P46425 [cytosol] + pmet_MA-R02112_REV [endoplasmic reticulum] -> 17beta-estradiol-2,3-quinone [endoplasmic reticulum] + GSH [endoplasmic reticulum] | several | - | Gstp1 | -
MA-R02112_REVNo11: (reversible) (No11) | 1.2151e-07 prot_Q61133 [cytosol] + pmet_MA-R02112_REV [endoplasmic reticulum] -> 17beta-estradiol-2,3-quinone [endoplasmic reticulum] + GSH [endoplasmic reticulum] | several | - | Gstp2 | -
MA-R02112_REVNo12: (reversible) (No12) | 1.2151e-07 prot_Q9WVL0 [cytosol] + pmet_MA-R02112_REV [endoplasmic reticulum] -> 17beta-estradiol-2,3-quinone [endoplasmic reticulum] + GSH [endoplasmic reticulum] | several | - | Gstt2 | -
MA-R02112_REVNo13: (reversible) (No13) | 1.2151e-07 prot_Q9JHF7 [cytosol] + pmet_MA-R02112_REV [endoplasmic reticulum] -> 17beta-estradiol-2,3-quinone [endoplasmic reticulum] + GSH [endoplasmic reticulum] | several | - | Gstz1 | -
MA-R02112_REVNo14: (reversible) (No14) | 1.2151e-07 prot_Q91VS7 [cytosol] + pmet_MA-R02112_REV [endoplasmic reticulum] -> 17beta-estradiol-2,3-quinone [endoplasmic reticulum] + GSH [endoplasmic reticulum] | several | - | Hpgds | -
MA-R02112_REVNo15: (reversible) (No15) | 1.2151e-07 prot_A2RST1 [cytosol] + pmet_MA-R02112_REV [endoplasmic reticulum] -> 17beta-estradiol-2,3-quinone [endoplasmic reticulum] + GSH [endoplasmic reticulum] | several | - | Mgst1 | -
MA-R02112_REVNo16: (reversible) (No16) | 0.0011111 prot_Q9CPU4 [cytosol] + pmet_MA-R02112_REV [endoplasmic reticulum] -> 17beta-estradiol-2,3-quinone [endoplasmic reticulum] + GSH [endoplasmic reticulum] | several | - | Mgst2 | -
MA-R02112No2: (No2) | 2.0276e-07 prot_P10648 [cytosol] + pmet_MA-R02112 [endoplasmic reticulum] -> 2-hydroxy-17beta-estradiol-1-S-glutathione [endoplasmic reticulum] | several | - | Gsta2 | -
MA-R02112No3: (No3) | 2.0276e-07 prot_Q9DCM2 [cytosol] + pmet_MA-R02112 [endoplasmic reticulum] -> 2-hydroxy-17beta-estradiol-1-S-glutathione [endoplasmic reticulum] | several | - | Gstk1 | -
MA-R02112No4: (No4) | 2.0276e-07 prot_P15626 [cytosol] + pmet_MA-R02112 [endoplasmic reticulum] -> 2-hydroxy-17beta-estradiol-1-S-glutathione [endoplasmic reticulum] | several | - | Gstm2 | -
MA-R02112No5: (No5) | 2.0276e-07 prot_Q8R5I6 [cytosol] + pmet_MA-R02112 [endoplasmic reticulum] -> 2-hydroxy-17beta-estradiol-1-S-glutathione [endoplasmic reticulum] | several | - | Gstm4 | -
MA-R02112No6: (No6) | 2.0276e-07 prot_O35660 [cytosol] + pmet_MA-R02112 [endoplasmic reticulum] -> 2-hydroxy-17beta-estradiol-1-S-glutathione [endoplasmic reticulum] | several | - | Gstm5 | -
MA-R02112No7: (No7) | 2.0276e-07 prot_O09131 [cytosol] + pmet_MA-R02112 [endoplasmic reticulum] -> 2-hydroxy-17beta-estradiol-1-S-glutathione [endoplasmic reticulum] | several | - | Gstm7 | -
MA-R02112No8: (No8) | 2.0276e-07 prot_Q8K2Q2 [cytosol] + pmet_MA-R02112 [endoplasmic reticulum] -> 2-hydroxy-17beta-estradiol-1-S-glutathione [endoplasmic reticulum] | several | - | Gsto1 | -
MA-R02112No9: (No9) | 2.0276e-07 prot_P19157 [cytosol] + pmet_MA-R02112 [endoplasmic reticulum] -> 2-hydroxy-17beta-estradiol-1-S-glutathione [endoplasmic reticulum] | several | - | Gsto2 | -
MA-R02112No10: (No10) | 2.0276e-07 prot_P46425 [cytosol] + pmet_MA-R02112 [endoplasmic reticulum] -> 2-hydroxy-17beta-estradiol-1-S-glutathione [endoplasmic reticulum] | several | - | Gstp1 | -
MA-R02112No11: (No11) | 2.0276e-07 prot_Q61133 [cytosol] + pmet_MA-R02112 [endoplasmic reticulum] -> 2-hydroxy-17beta-estradiol-1-S-glutathione [endoplasmic reticulum] | several | - | Gstp2 | -
MA-R02112No12: (No12) | 2.0276e-07 prot_Q9WVL0 [cytosol] + pmet_MA-R02112 [endoplasmic reticulum] -> 2-hydroxy-17beta-estradiol-1-S-glutathione [endoplasmic reticulum] | several | - | Gstt2 | -
MA-R02112No13: (No13) | 2.0276e-07 prot_Q9JHF7 [cytosol] + pmet_MA-R02112 [endoplasmic reticulum] -> 2-hydroxy-17beta-estradiol-1-S-glutathione [endoplasmic reticulum] | several | - | Gstz1 | -
MA-R02112No14: (No14) | 2.0276e-07 prot_Q91VS7 [cytosol] + pmet_MA-R02112 [endoplasmic reticulum] -> 2-hydroxy-17beta-estradiol-1-S-glutathione [endoplasmic reticulum] | several | - | Hpgds | -
MA-R02112No15: (No15) | 2.0276e-07 prot_A2RST1 [cytosol] + pmet_MA-R02112 [endoplasmic reticulum] -> 2-hydroxy-17beta-estradiol-1-S-glutathione [endoplasmic reticulum] | several | - | Mgst1 | -
MA-R02112No16: (No16) | 6.8033e-07 prot_Q9CPU4 [cytosol] + pmet_MA-R02112 [endoplasmic reticulum] -> 2-hydroxy-17beta-estradiol-1-S-glutathione [endoplasmic reticulum] | several | - | Mgst2 | -
MA-R02108_REVNo2: (reversible) (No2) | 1.2151e-07 prot_P10648 [cytosol] + pmet_MA-R02108_REV [endoplasmic reticulum] -> 17beta-estradiol-2,3-quinone [endoplasmic reticulum] + GSH [endoplasmic reticulum] | several | - | Gsta2 | -
MA-R02108_REVNo3: (reversible) (No3) | 1.2151e-07 prot_Q9DCM2 [cytosol] + pmet_MA-R02108_REV [endoplasmic reticulum] -> 17beta-estradiol-2,3-quinone [endoplasmic reticulum] + GSH [endoplasmic reticulum] | several | - | Gstk1 | -
MA-R02108_REVNo4: (reversible) (No4) | 1.2151e-07 prot_P15626 [cytosol] + pmet_MA-R02108_REV [endoplasmic reticulum] -> 17beta-estradiol-2,3-quinone [endoplasmic reticulum] + GSH [endoplasmic reticulum] | several | - | Gstm2 | -
MA-R02108_REVNo5: (reversible) (No5) | 1.2151e-07 prot_Q8R5I6 [cytosol] + pmet_MA-R02108_REV [endoplasmic reticulum] -> 17beta-estradiol-2,3-quinone [endoplasmic reticulum] + GSH [endoplasmic reticulum] | several | - | Gstm4 | -
MA-R02108_REVNo6: (reversible) (No6) | 1.2151e-07 prot_O35660 [cytosol] + pmet_MA-R02108_REV [endoplasmic reticulum] -> 17beta-estradiol-2,3-quinone [endoplasmic reticulum] + GSH [endoplasmic reticulum] | several | - | Gstm5 | -
MA-R02108_REVNo7: (reversible) (No7) | 1.2151e-07 prot_O09131 [cytosol] + pmet_MA-R02108_REV [endoplasmic reticulum] -> 17beta-estradiol-2,3-quinone [endoplasmic reticulum] + GSH [endoplasmic reticulum] | several | - | Gstm7 | -
MA-R02108_REVNo8: (reversible) (No8) | 1.2151e-07 prot_Q8K2Q2 [cytosol] + pmet_MA-R02108_REV [endoplasmic reticulum] -> 17beta-estradiol-2,3-quinone [endoplasmic reticulum] + GSH [endoplasmic reticulum] | several | - | Gsto1 | -
MA-R02108_REVNo9: (reversible) (No9) | 1.2151e-07 prot_P19157 [cytosol] + pmet_MA-R02108_REV [endoplasmic reticulum] -> 17beta-estradiol-2,3-quinone [endoplasmic reticulum] + GSH [endoplasmic reticulum] | several | - | Gsto2 | -
MA-R02108_REVNo10: (reversible) (No10) | 1.2151e-07 prot_P46425 [cytosol] + pmet_MA-R02108_REV [endoplasmic reticulum] -> 17beta-estradiol-2,3-quinone [endoplasmic reticulum] + GSH [endoplasmic reticulum] | several | - | Gstp1 | -
MA-R02108_REVNo11: (reversible) (No11) | 1.2151e-07 prot_Q61133 [cytosol] + pmet_MA-R02108_REV [endoplasmic reticulum] -> 17beta-estradiol-2,3-quinone [endoplasmic reticulum] + GSH [endoplasmic reticulum] | several | - | Gstp2 | -
MA-R02108_REVNo12: (reversible) (No12) | 1.2151e-07 prot_Q9WVL0 [cytosol] + pmet_MA-R02108_REV [endoplasmic reticulum] -> 17beta-estradiol-2,3-quinone [endoplasmic reticulum] + GSH [endoplasmic reticulum] | several | - | Gstt2 | -
MA-R02108_REVNo13: (reversible) (No13) | 1.2151e-07 prot_Q9JHF7 [cytosol] + pmet_MA-R02108_REV [endoplasmic reticulum] -> 17beta-estradiol-2,3-quinone [endoplasmic reticulum] + GSH [endoplasmic reticulum] | several | - | Gstz1 | -
MA-R02108_REVNo14: (reversible) (No14) | 1.2151e-07 prot_Q91VS7 [cytosol] + pmet_MA-R02108_REV [endoplasmic reticulum] -> 17beta-estradiol-2,3-quinone [endoplasmic reticulum] + GSH [endoplasmic reticulum] | several | - | Hpgds | -
MA-R02108_REVNo15: (reversible) (No15) | 1.2151e-07 prot_A2RST1 [cytosol] + pmet_MA-R02108_REV [endoplasmic reticulum] -> 17beta-estradiol-2,3-quinone [endoplasmic reticulum] + GSH [endoplasmic reticulum] | several | - | Mgst1 | -
MA-R02108_REVNo16: (reversible) (No16) | 0.0011111 prot_Q9CPU4 [cytosol] + pmet_MA-R02108_REV [endoplasmic reticulum] -> 17beta-estradiol-2,3-quinone [endoplasmic reticulum] + GSH [endoplasmic reticulum] | several | - | Mgst2 | -
MA-R02108No2: (No2) | 2.0276e-07 prot_P10648 [cytosol] + pmet_MA-R02108 [endoplasmic reticulum] -> 2-hydroxy-17beta-estradiol-4-S-glutathione [endoplasmic reticulum] | several | - | Gsta2 | -
MA-R02108No3: (No3) | 2.0276e-07 prot_Q9DCM2 [cytosol] + pmet_MA-R02108 [endoplasmic reticulum] -> 2-hydroxy-17beta-estradiol-4-S-glutathione [endoplasmic reticulum] | several | - | Gstk1 | -
MA-R02108No4: (No4) | 2.0276e-07 prot_P15626 [cytosol] + pmet_MA-R02108 [endoplasmic reticulum] -> 2-hydroxy-17beta-estradiol-4-S-glutathione [endoplasmic reticulum] | several | - | Gstm2 | -
MA-R02108No5: (No5) | 2.0276e-07 prot_Q8R5I6 [cytosol] + pmet_MA-R02108 [endoplasmic reticulum] -> 2-hydroxy-17beta-estradiol-4-S-glutathione [endoplasmic reticulum] | several | - | Gstm4 | -
MA-R02108No6: (No6) | 2.0276e-07 prot_O35660 [cytosol] + pmet_MA-R02108 [endoplasmic reticulum] -> 2-hydroxy-17beta-estradiol-4-S-glutathione [endoplasmic reticulum] | several | - | Gstm5 | -
MA-R02108No7: (No7) | 2.0276e-07 prot_O09131 [cytosol] + pmet_MA-R02108 [endoplasmic reticulum] -> 2-hydroxy-17beta-estradiol-4-S-glutathione [endoplasmic reticulum] | several | - | Gstm7 | -
MA-R02108No8: (No8) | 2.0276e-07 prot_Q8K2Q2 [cytosol] + pmet_MA-R02108 [endoplasmic reticulum] -> 2-hydroxy-17beta-estradiol-4-S-glutathione [endoplasmic reticulum] | several | - | Gsto1 | -
MA-R02108No9: (No9) | 2.0276e-07 prot_P19157 [cytosol] + pmet_MA-R02108 [endoplasmic reticulum] -> 2-hydroxy-17beta-estradiol-4-S-glutathione [endoplasmic reticulum] | several | - | Gsto2 | -
MA-R02108No10: (No10) | 2.0276e-07 prot_P46425 [cytosol] + pmet_MA-R02108 [endoplasmic reticulum] -> 2-hydroxy-17beta-estradiol-4-S-glutathione [endoplasmic reticulum] | several | - | Gstp1 | -
MA-R02108No11: (No11) | 2.0276e-07 prot_Q61133 [cytosol] + pmet_MA-R02108 [endoplasmic reticulum] -> 2-hydroxy-17beta-estradiol-4-S-glutathione [endoplasmic reticulum] | several | - | Gstp2 | -
MA-R02108No12: (No12) | 2.0276e-07 prot_Q9WVL0 [cytosol] + pmet_MA-R02108 [endoplasmic reticulum] -> 2-hydroxy-17beta-estradiol-4-S-glutathione [endoplasmic reticulum] | several | - | Gstt2 | -
MA-R02108No13: (No13) | 2.0276e-07 prot_Q9JHF7 [cytosol] + pmet_MA-R02108 [endoplasmic reticulum] -> 2-hydroxy-17beta-estradiol-4-S-glutathione [endoplasmic reticulum] | several | - | Gstz1 | -
MA-R02108No14: (No14) | 2.0276e-07 prot_Q91VS7 [cytosol] + pmet_MA-R02108 [endoplasmic reticulum] -> 2-hydroxy-17beta-estradiol-4-S-glutathione [endoplasmic reticulum] | several | - | Hpgds | -
MA-R02108No15: (No15) | 2.0276e-07 prot_A2RST1 [cytosol] + pmet_MA-R02108 [endoplasmic reticulum] -> 2-hydroxy-17beta-estradiol-4-S-glutathione [endoplasmic reticulum] | several | - | Mgst1 | -
MA-R02108No16: (No16) | 6.8033e-07 prot_Q9CPU4 [cytosol] + pmet_MA-R02108 [endoplasmic reticulum] -> 2-hydroxy-17beta-estradiol-4-S-glutathione [endoplasmic reticulum] | several | - | Mgst2 | -
MA-R02097_REVNo2: (reversible) (No2) | 1.2151e-07 prot_P10648 [cytosol] + pmet_MA-R02097_REV [endoplasmic reticulum] -> 17beta-estradiol-3,4-quinone [endoplasmic reticulum] + GSH [endoplasmic reticulum] | several | - | Gsta2 | -
MA-R02097_REVNo3: (reversible) (No3) | 1.2151e-07 prot_Q9DCM2 [cytosol] + pmet_MA-R02097_REV [endoplasmic reticulum] -> 17beta-estradiol-3,4-quinone [endoplasmic reticulum] + GSH [endoplasmic reticulum] | several | - | Gstk1 | -
MA-R02097_REVNo4: (reversible) (No4) | 1.2151e-07 prot_P15626 [cytosol] + pmet_MA-R02097_REV [endoplasmic reticulum] -> 17beta-estradiol-3,4-quinone [endoplasmic reticulum] + GSH [endoplasmic reticulum] | several | - | Gstm2 | -
MA-R02097_REVNo5: (reversible) (No5) | 1.2151e-07 prot_Q8R5I6 [cytosol] + pmet_MA-R02097_REV [endoplasmic reticulum] -> 17beta-estradiol-3,4-quinone [endoplasmic reticulum] + GSH [endoplasmic reticulum] | several | - | Gstm4 | -
MA-R02097_REVNo6: (reversible) (No6) | 1.2151e-07 prot_O35660 [cytosol] + pmet_MA-R02097_REV [endoplasmic reticulum] -> 17beta-estradiol-3,4-quinone [endoplasmic reticulum] + GSH [endoplasmic reticulum] | several | - | Gstm5 | -
MA-R02097_REVNo7: (reversible) (No7) | 1.2151e-07 prot_O09131 [cytosol] + pmet_MA-R02097_REV [endoplasmic reticulum] -> 17beta-estradiol-3,4-quinone [endoplasmic reticulum] + GSH [endoplasmic reticulum] | several | - | Gstm7 | -
MA-R02097_REVNo8: (reversible) (No8) | 1.2151e-07 prot_Q8K2Q2 [cytosol] + pmet_MA-R02097_REV [endoplasmic reticulum] -> 17beta-estradiol-3,4-quinone [endoplasmic reticulum] + GSH [endoplasmic reticulum] | several | - | Gsto1 | -
MA-R02097_REVNo9: (reversible) (No9) | 1.2151e-07 prot_P19157 [cytosol] + pmet_MA-R02097_REV [endoplasmic reticulum] -> 17beta-estradiol-3,4-quinone [endoplasmic reticulum] + GSH [endoplasmic reticulum] | several | - | Gsto2 | -
MA-R02097_REVNo10: (reversible) (No10) | 1.2151e-07 prot_P46425 [cytosol] + pmet_MA-R02097_REV [endoplasmic reticulum] -> 17beta-estradiol-3,4-quinone [endoplasmic reticulum] + GSH [endoplasmic reticulum] | several | - | Gstp1 | -
MA-R02097_REVNo11: (reversible) (No11) | 1.2151e-07 prot_Q61133 [cytosol] + pmet_MA-R02097_REV [endoplasmic reticulum] -> 17beta-estradiol-3,4-quinone [endoplasmic reticulum] + GSH [endoplasmic reticulum] | several | - | Gstp2 | -
MA-R02097_REVNo12: (reversible) (No12) | 1.2151e-07 prot_Q9WVL0 [cytosol] + pmet_MA-R02097_REV [endoplasmic reticulum] -> 17beta-estradiol-3,4-quinone [endoplasmic reticulum] + GSH [endoplasmic reticulum] | several | - | Gstt2 | -
MA-R02097_REVNo13: (reversible) (No13) | 1.2151e-07 prot_Q9JHF7 [cytosol] + pmet_MA-R02097_REV [endoplasmic reticulum] -> 17beta-estradiol-3,4-quinone [endoplasmic reticulum] + GSH [endoplasmic reticulum] | several | - | Gstz1 | -
MA-R02097_REVNo14: (reversible) (No14) | 1.2151e-07 prot_Q91VS7 [cytosol] + pmet_MA-R02097_REV [endoplasmic reticulum] -> 17beta-estradiol-3,4-quinone [endoplasmic reticulum] + GSH [endoplasmic reticulum] | several | - | Hpgds | -
MA-R02097_REVNo15: (reversible) (No15) | 1.2151e-07 prot_A2RST1 [cytosol] + pmet_MA-R02097_REV [endoplasmic reticulum] -> 17beta-estradiol-3,4-quinone [endoplasmic reticulum] + GSH [endoplasmic reticulum] | several | - | Mgst1 | -
MA-R02097_REVNo16: (reversible) (No16) | 0.0011111 prot_Q9CPU4 [cytosol] + pmet_MA-R02097_REV [endoplasmic reticulum] -> 17beta-estradiol-3,4-quinone [endoplasmic reticulum] + GSH [endoplasmic reticulum] | several | - | Mgst2 | -
MA-R02097No2: (No2) | 2.0276e-07 prot_P10648 [cytosol] + pmet_MA-R02097 [endoplasmic reticulum] -> 4-hydroxy-17beta-estradiol-2-S-glutathione [endoplasmic reticulum] | several | - | Gsta2 | -
MA-R02097No3: (No3) | 2.0276e-07 prot_Q9DCM2 [cytosol] + pmet_MA-R02097 [endoplasmic reticulum] -> 4-hydroxy-17beta-estradiol-2-S-glutathione [endoplasmic reticulum] | several | - | Gstk1 | -
MA-R02097No4: (No4) | 2.0276e-07 prot_P15626 [cytosol] + pmet_MA-R02097 [endoplasmic reticulum] -> 4-hydroxy-17beta-estradiol-2-S-glutathione [endoplasmic reticulum] | several | - | Gstm2 | -
MA-R02097No5: (No5) | 2.0276e-07 prot_Q8R5I6 [cytosol] + pmet_MA-R02097 [endoplasmic reticulum] -> 4-hydroxy-17beta-estradiol-2-S-glutathione [endoplasmic reticulum] | several | - | Gstm4 | -
MA-R02097No6: (No6) | 2.0276e-07 prot_O35660 [cytosol] + pmet_MA-R02097 [endoplasmic reticulum] -> 4-hydroxy-17beta-estradiol-2-S-glutathione [endoplasmic reticulum] | several | - | Gstm5 | -
MA-R02097No7: (No7) | 2.0276e-07 prot_O09131 [cytosol] + pmet_MA-R02097 [endoplasmic reticulum] -> 4-hydroxy-17beta-estradiol-2-S-glutathione [endoplasmic reticulum] | several | - | Gstm7 | -
MA-R02097No8: (No8) | 2.0276e-07 prot_Q8K2Q2 [cytosol] + pmet_MA-R02097 [endoplasmic reticulum] -> 4-hydroxy-17beta-estradiol-2-S-glutathione [endoplasmic reticulum] | several | - | Gsto1 | -
MA-R02097No9: (No9) | 2.0276e-07 prot_P19157 [cytosol] + pmet_MA-R02097 [endoplasmic reticulum] -> 4-hydroxy-17beta-estradiol-2-S-glutathione [endoplasmic reticulum] | several | - | Gsto2 | -
MA-R02097No10: (No10) | 2.0276e-07 prot_P46425 [cytosol] + pmet_MA-R02097 [endoplasmic reticulum] -> 4-hydroxy-17beta-estradiol-2-S-glutathione [endoplasmic reticulum] | several | - | Gstp1 | -
MA-R02097No11: (No11) | 2.0276e-07 prot_Q61133 [cytosol] + pmet_MA-R02097 [endoplasmic reticulum] -> 4-hydroxy-17beta-estradiol-2-S-glutathione [endoplasmic reticulum] | several | - | Gstp2 | -
MA-R02097No12: (No12) | 2.0276e-07 prot_Q9WVL0 [cytosol] + pmet_MA-R02097 [endoplasmic reticulum] -> 4-hydroxy-17beta-estradiol-2-S-glutathione [endoplasmic reticulum] | several | - | Gstt2 | -
MA-R02097No13: (No13) | 2.0276e-07 prot_Q9JHF7 [cytosol] + pmet_MA-R02097 [endoplasmic reticulum] -> 4-hydroxy-17beta-estradiol-2-S-glutathione [endoplasmic reticulum] | several | - | Gstz1 | -
MA-R02097No14: (No14) | 2.0276e-07 prot_Q91VS7 [cytosol] + pmet_MA-R02097 [endoplasmic reticulum] -> 4-hydroxy-17beta-estradiol-2-S-glutathione [endoplasmic reticulum] | several | - | Hpgds | -
MA-R02097No15: (No15) | 2.0276e-07 prot_A2RST1 [cytosol] + pmet_MA-R02097 [endoplasmic reticulum] -> 4-hydroxy-17beta-estradiol-2-S-glutathione [endoplasmic reticulum] | several | - | Mgst1 | -
MA-R02097No16: (No16) | 6.8033e-07 prot_Q9CPU4 [cytosol] + pmet_MA-R02097 [endoplasmic reticulum] -> 4-hydroxy-17beta-estradiol-2-S-glutathione [endoplasmic reticulum] | several | - | Mgst2 | -
MA-R02074No2: (No2) | 1.2151e-07 prot_P10648 [cytosol] + pmet_MA-R02074 [endoplasmic reticulum] -> estrone-2,3-quinone [endoplasmic reticulum] + GSH [endoplasmic reticulum] | several | - | Gsta2 | -
MA-R02074No3: (No3) | 1.2151e-07 prot_Q9DCM2 [cytosol] + pmet_MA-R02074 [endoplasmic reticulum] -> estrone-2,3-quinone [endoplasmic reticulum] + GSH [endoplasmic reticulum] | several | - | Gstk1 | -
MA-R02074No4: (No4) | 1.2151e-07 prot_P15626 [cytosol] + pmet_MA-R02074 [endoplasmic reticulum] -> estrone-2,3-quinone [endoplasmic reticulum] + GSH [endoplasmic reticulum] | several | - | Gstm2 | -
MA-R02074No5: (No5) | 1.2151e-07 prot_Q8R5I6 [cytosol] + pmet_MA-R02074 [endoplasmic reticulum] -> estrone-2,3-quinone [endoplasmic reticulum] + GSH [endoplasmic reticulum] | several | - | Gstm4 | -
MA-R02074No6: (No6) | 1.2151e-07 prot_O35660 [cytosol] + pmet_MA-R02074 [endoplasmic reticulum] -> estrone-2,3-quinone [endoplasmic reticulum] + GSH [endoplasmic reticulum] | several | - | Gstm5 | -
MA-R02074No7: (No7) | 1.2151e-07 prot_O09131 [cytosol] + pmet_MA-R02074 [endoplasmic reticulum] -> estrone-2,3-quinone [endoplasmic reticulum] + GSH [endoplasmic reticulum] | several | - | Gstm7 | -
MA-R02074No8: (No8) | 1.2151e-07 prot_Q8K2Q2 [cytosol] + pmet_MA-R02074 [endoplasmic reticulum] -> estrone-2,3-quinone [endoplasmic reticulum] + GSH [endoplasmic reticulum] | several | - | Gsto1 | -
MA-R02074No9: (No9) | 1.2151e-07 prot_P19157 [cytosol] + pmet_MA-R02074 [endoplasmic reticulum] -> estrone-2,3-quinone [endoplasmic reticulum] + GSH [endoplasmic reticulum] | several | - | Gsto2 | -
MA-R02074No10: (No10) | 1.2151e-07 prot_P46425 [cytosol] + pmet_MA-R02074 [endoplasmic reticulum] -> estrone-2,3-quinone [endoplasmic reticulum] + GSH [endoplasmic reticulum] | several | - | Gstp1 | -
MA-R02074No11: (No11) | 1.2151e-07 prot_Q61133 [cytosol] + pmet_MA-R02074 [endoplasmic reticulum] -> estrone-2,3-quinone [endoplasmic reticulum] + GSH [endoplasmic reticulum] | several | - | Gstp2 | -
MA-R02074No12: (No12) | 1.2151e-07 prot_Q9WVL0 [cytosol] + pmet_MA-R02074 [endoplasmic reticulum] -> estrone-2,3-quinone [endoplasmic reticulum] + GSH [endoplasmic reticulum] | several | - | Gstt2 | -
MA-R02074No13: (No13) | 1.2151e-07 prot_Q9JHF7 [cytosol] + pmet_MA-R02074 [endoplasmic reticulum] -> estrone-2,3-quinone [endoplasmic reticulum] + GSH [endoplasmic reticulum] | several | - | Gstz1 | -
MA-R02074No14: (No14) | 1.2151e-07 prot_Q91VS7 [cytosol] + pmet_MA-R02074 [endoplasmic reticulum] -> estrone-2,3-quinone [endoplasmic reticulum] + GSH [endoplasmic reticulum] | several | - | Hpgds | -
MA-R02074No15: (No15) | 1.2151e-07 prot_A2RST1 [cytosol] + pmet_MA-R02074 [endoplasmic reticulum] -> estrone-2,3-quinone [endoplasmic reticulum] + GSH [endoplasmic reticulum] | several | - | Mgst1 | -
MA-R02074No16: (No16) | 0.0011111 prot_Q9CPU4 [cytosol] + pmet_MA-R02074 [endoplasmic reticulum] -> estrone-2,3-quinone [endoplasmic reticulum] + GSH [endoplasmic reticulum] | several | - | Mgst2 | -
MA-R02074_REVNo2: (reversible) (No2) | 2.0276e-07 prot_P10648 [cytosol] + pmet_MA-R02074_REV [endoplasmic reticulum] -> 2-hydroxyestrone-4-S-glutathione [endoplasmic reticulum] | several | - | Gsta2 | -
MA-R02074_REVNo3: (reversible) (No3) | 2.0276e-07 prot_Q9DCM2 [cytosol] + pmet_MA-R02074_REV [endoplasmic reticulum] -> 2-hydroxyestrone-4-S-glutathione [endoplasmic reticulum] | several | - | Gstk1 | -
MA-R02074_REVNo4: (reversible) (No4) | 2.0276e-07 prot_P15626 [cytosol] + pmet_MA-R02074_REV [endoplasmic reticulum] -> 2-hydroxyestrone-4-S-glutathione [endoplasmic reticulum] | several | - | Gstm2 | -
MA-R02074_REVNo5: (reversible) (No5) | 2.0276e-07 prot_Q8R5I6 [cytosol] + pmet_MA-R02074_REV [endoplasmic reticulum] -> 2-hydroxyestrone-4-S-glutathione [endoplasmic reticulum] | several | - | Gstm4 | -
MA-R02074_REVNo6: (reversible) (No6) | 2.0276e-07 prot_O35660 [cytosol] + pmet_MA-R02074_REV [endoplasmic reticulum] -> 2-hydroxyestrone-4-S-glutathione [endoplasmic reticulum] | several | - | Gstm5 | -
MA-R02074_REVNo7: (reversible) (No7) | 2.0276e-07 prot_O09131 [cytosol] + pmet_MA-R02074_REV [endoplasmic reticulum] -> 2-hydroxyestrone-4-S-glutathione [endoplasmic reticulum] | several | - | Gstm7 | -
MA-R02074_REVNo8: (reversible) (No8) | 2.0276e-07 prot_Q8K2Q2 [cytosol] + pmet_MA-R02074_REV [endoplasmic reticulum] -> 2-hydroxyestrone-4-S-glutathione [endoplasmic reticulum] | several | - | Gsto1 | -
MA-R02074_REVNo9: (reversible) (No9) | 2.0276e-07 prot_P19157 [cytosol] + pmet_MA-R02074_REV [endoplasmic reticulum] -> 2-hydroxyestrone-4-S-glutathione [endoplasmic reticulum] | several | - | Gsto2 | -
MA-R02074_REVNo10: (reversible) (No10) | 2.0276e-07 prot_P46425 [cytosol] + pmet_MA-R02074_REV [endoplasmic reticulum] -> 2-hydroxyestrone-4-S-glutathione [endoplasmic reticulum] | several | - | Gstp1 | -
MA-R02074_REVNo11: (reversible) (No11) | 2.0276e-07 prot_Q61133 [cytosol] + pmet_MA-R02074_REV [endoplasmic reticulum] -> 2-hydroxyestrone-4-S-glutathione [endoplasmic reticulum] | several | - | Gstp2 | -
MA-R02074_REVNo12: (reversible) (No12) | 2.0276e-07 prot_Q9WVL0 [cytosol] + pmet_MA-R02074_REV [endoplasmic reticulum] -> 2-hydroxyestrone-4-S-glutathione [endoplasmic reticulum] | several | - | Gstt2 | -
MA-R02074_REVNo13: (reversible) (No13) | 2.0276e-07 prot_Q9JHF7 [cytosol] + pmet_MA-R02074_REV [endoplasmic reticulum] -> 2-hydroxyestrone-4-S-glutathione [endoplasmic reticulum] | several | - | Gstz1 | -
MA-R02074_REVNo14: (reversible) (No14) | 2.0276e-07 prot_Q91VS7 [cytosol] + pmet_MA-R02074_REV [endoplasmic reticulum] -> 2-hydroxyestrone-4-S-glutathione [endoplasmic reticulum] | several | - | Hpgds | -
MA-R02074_REVNo15: (reversible) (No15) | 2.0276e-07 prot_A2RST1 [cytosol] + pmet_MA-R02074_REV [endoplasmic reticulum] -> 2-hydroxyestrone-4-S-glutathione [endoplasmic reticulum] | several | - | Mgst1 | -
MA-R02074_REVNo16: (reversible) (No16) | 6.8033e-07 prot_Q9CPU4 [cytosol] + pmet_MA-R02074_REV [endoplasmic reticulum] -> 2-hydroxyestrone-4-S-glutathione [endoplasmic reticulum] | several | - | Mgst2 | -
MA-R02070No2: (No2) | 1.2151e-07 prot_P10648 [cytosol] + pmet_MA-R02070 [endoplasmic reticulum] -> estrone-2,3-quinone [endoplasmic reticulum] + GSH [endoplasmic reticulum] | several | - | Gsta2 | -
MA-R02070No3: (No3) | 1.2151e-07 prot_Q9DCM2 [cytosol] + pmet_MA-R02070 [endoplasmic reticulum] -> estrone-2,3-quinone [endoplasmic reticulum] + GSH [endoplasmic reticulum] | several | - | Gstk1 | -
MA-R02070No4: (No4) | 1.2151e-07 prot_P15626 [cytosol] + pmet_MA-R02070 [endoplasmic reticulum] -> estrone-2,3-quinone [endoplasmic reticulum] + GSH [endoplasmic reticulum] | several | - | Gstm2 | -
MA-R02070No5: (No5) | 1.2151e-07 prot_Q8R5I6 [cytosol] + pmet_MA-R02070 [endoplasmic reticulum] -> estrone-2,3-quinone [endoplasmic reticulum] + GSH [endoplasmic reticulum] | several | - | Gstm4 | -
MA-R02070No6: (No6) | 1.2151e-07 prot_O35660 [cytosol] + pmet_MA-R02070 [endoplasmic reticulum] -> estrone-2,3-quinone [endoplasmic reticulum] + GSH [endoplasmic reticulum] | several | - | Gstm5 | -
MA-R02070No7: (No7) | 1.2151e-07 prot_O09131 [cytosol] + pmet_MA-R02070 [endoplasmic reticulum] -> estrone-2,3-quinone [endoplasmic reticulum] + GSH [endoplasmic reticulum] | several | - | Gstm7 | -
MA-R02070No8: (No8) | 1.2151e-07 prot_Q8K2Q2 [cytosol] + pmet_MA-R02070 [endoplasmic reticulum] -> estrone-2,3-quinone [endoplasmic reticulum] + GSH [endoplasmic reticulum] | several | - | Gsto1 | -
MA-R02070No9: (No9) | 1.2151e-07 prot_P19157 [cytosol] + pmet_MA-R02070 [endoplasmic reticulum] -> estrone-2,3-quinone [endoplasmic reticulum] + GSH [endoplasmic reticulum] | several | - | Gsto2 | -
MA-R02070No10: (No10) | 1.2151e-07 prot_P46425 [cytosol] + pmet_MA-R02070 [endoplasmic reticulum] -> estrone-2,3-quinone [endoplasmic reticulum] + GSH [endoplasmic reticulum] | several | - | Gstp1 | -
MA-R02070No11: (No11) | 1.2151e-07 prot_Q61133 [cytosol] + pmet_MA-R02070 [endoplasmic reticulum] -> estrone-2,3-quinone [endoplasmic reticulum] + GSH [endoplasmic reticulum] | several | - | Gstp2 | -
MA-R02070No12: (No12) | 1.2151e-07 prot_Q9WVL0 [cytosol] + pmet_MA-R02070 [endoplasmic reticulum] -> estrone-2,3-quinone [endoplasmic reticulum] + GSH [endoplasmic reticulum] | several | - | Gstt2 | -
MA-R02070No13: (No13) | 1.2151e-07 prot_Q9JHF7 [cytosol] + pmet_MA-R02070 [endoplasmic reticulum] -> estrone-2,3-quinone [endoplasmic reticulum] + GSH [endoplasmic reticulum] | several | - | Gstz1 | -
MA-R02070No14: (No14) | 1.2151e-07 prot_Q91VS7 [cytosol] + pmet_MA-R02070 [endoplasmic reticulum] -> estrone-2,3-quinone [endoplasmic reticulum] + GSH [endoplasmic reticulum] | several | - | Hpgds | -
MA-R02070No15: (No15) | 1.2151e-07 prot_A2RST1 [cytosol] + pmet_MA-R02070 [endoplasmic reticulum] -> estrone-2,3-quinone [endoplasmic reticulum] + GSH [endoplasmic reticulum] | several | - | Mgst1 | -
MA-R02070No16: (No16) | 0.0011111 prot_Q9CPU4 [cytosol] + pmet_MA-R02070 [endoplasmic reticulum] -> estrone-2,3-quinone [endoplasmic reticulum] + GSH [endoplasmic reticulum] | several | - | Mgst2 | -
arm_MA-R02071: (arm) | 2-hydroxyestrone-1-S-glutathione -> pmet_MA-R02071 | peroxisome | - | Gsta1 or Gsta2 or Gstk1 or Gstm2 or Gstm4 or Gstm5 or Gstm7 or Gsto1 or Gsto2 or Gstp1 or Gstp2 or Gstt2 or Gstz1 or Hpgds or Mgst1 or Mgst2 or Mgst3 | -
MA-R02071No1: (No1) | 1.2151e-07 prot_P13745 [cytosol] + pmet_MA-R02071 [peroxisome] -> estrone-2,3-quinone [peroxisome] + GSH [peroxisome] | several | - | Gsta1 | -
arm_MA-R02071_REV: (reversible) (arm) | estrone-2,3-quinone + GSH -> pmet_MA-R02071_REV | peroxisome | - | Gsta1 or Gsta2 or Gstk1 or Gstm2 or Gstm4 or Gstm5 or Gstm7 or Gsto1 or Gsto2 or Gstp1 or Gstp2 or Gstt2 or Gstz1 or Hpgds or Mgst1 or Mgst2 or Mgst3 | -
MA-R02071_REVNo1: (reversible) (No1) | 2.0276e-07 prot_P13745 [cytosol] + pmet_MA-R02071_REV [peroxisome] -> 2-hydroxyestrone-1-S-glutathione [peroxisome] | several | - | Gsta1 | -
MA-R02071_REVNo2: (reversible) (No2) | 2.0276e-07 prot_P10648 [cytosol] + pmet_MA-R02071_REV [peroxisome] -> 2-hydroxyestrone-1-S-glutathione [peroxisome] | several | - | Gsta2 | -
MA-R02071_REVNo3: (reversible) (No3) | 2.0276e-07 prot_Q9DCM2 [cytosol] + pmet_MA-R02071_REV [peroxisome] -> 2-hydroxyestrone-1-S-glutathione [peroxisome] | several | - | Gstk1 | -
MA-R02071_REVNo4: (reversible) (No4) | 2.0276e-07 prot_P15626 [cytosol] + pmet_MA-R02071_REV [peroxisome] -> 2-hydroxyestrone-1-S-glutathione [peroxisome] | several | - | Gstm2 | -
MA-R02071_REVNo5: (reversible) (No5) | 2.0276e-07 prot_Q8R5I6 [cytosol] + pmet_MA-R02071_REV [peroxisome] -> 2-hydroxyestrone-1-S-glutathione [peroxisome] | several | - | Gstm4 | -
MA-R02071_REVNo6: (reversible) (No6) | 2.0276e-07 prot_O35660 [cytosol] + pmet_MA-R02071_REV [peroxisome] -> 2-hydroxyestrone-1-S-glutathione [peroxisome] | several | - | Gstm5 | -
MA-R02071_REVNo7: (reversible) (No7) | 2.0276e-07 prot_O09131 [cytosol] + pmet_MA-R02071_REV [peroxisome] -> 2-hydroxyestrone-1-S-glutathione [peroxisome] | several | - | Gstm7 | -
MA-R02071_REVNo8: (reversible) (No8) | 2.0276e-07 prot_Q8K2Q2 [cytosol] + pmet_MA-R02071_REV [peroxisome] -> 2-hydroxyestrone-1-S-glutathione [peroxisome] | several | - | Gsto1 | -
MA-R02071_REVNo9: (reversible) (No9) | 2.0276e-07 prot_P19157 [cytosol] + pmet_MA-R02071_REV [peroxisome] -> 2-hydroxyestrone-1-S-glutathione [peroxisome] | several | - | Gsto2 | -
MA-R02071_REVNo10: (reversible) (No10) | 2.0276e-07 prot_P46425 [cytosol] + pmet_MA-R02071_REV [peroxisome] -> 2-hydroxyestrone-1-S-glutathione [peroxisome] | several | - | Gstp1 | -
MA-R02071_REVNo11: (reversible) (No11) | 2.0276e-07 prot_Q61133 [cytosol] + pmet_MA-R02071_REV [peroxisome] -> 2-hydroxyestrone-1-S-glutathione [peroxisome] | several | - | Gstp2 | -
MA-R02071_REVNo12: (reversible) (No12) | 2.0276e-07 prot_Q9WVL0 [cytosol] + pmet_MA-R02071_REV [peroxisome] -> 2-hydroxyestrone-1-S-glutathione [peroxisome] | several | - | Gstt2 | -
MA-R02071_REVNo13: (reversible) (No13) | 2.0276e-07 prot_Q9JHF7 [cytosol] + pmet_MA-R02071_REV [peroxisome] -> 2-hydroxyestrone-1-S-glutathione [peroxisome] | several | - | Gstz1 | -
MA-R02071_REVNo14: (reversible) (No14) | 2.0276e-07 prot_Q91VS7 [cytosol] + pmet_MA-R02071_REV [peroxisome] -> 2-hydroxyestrone-1-S-glutathione [peroxisome] | several | - | Hpgds | -
MA-R02071_REVNo15: (reversible) (No15) | 2.0276e-07 prot_A2RST1 [cytosol] + pmet_MA-R02071_REV [peroxisome] -> 2-hydroxyestrone-1-S-glutathione [peroxisome] | several | - | Mgst1 | -
MA-R02071_REVNo16: (reversible) (No16) | 6.8033e-07 prot_Q9CPU4 [cytosol] + pmet_MA-R02071_REV [peroxisome] -> 2-hydroxyestrone-1-S-glutathione [peroxisome] | several | - | Mgst2 | -
arm_MA-R02075_REV: (reversible) (arm) | estrone-2,3-quinone + GSH -> pmet_MA-R02075_REV | peroxisome | - | Gsta1 or Gsta2 or Gstk1 or Gstm2 or Gstm4 or Gstm5 or Gstm7 or Gsto1 or Gsto2 or Gstp1 or Gstp2 or Gstt2 or Gstz1 or Hpgds or Mgst1 or Mgst2 or Mgst3 | -
MA-R02075_REVNo1: (reversible) (No1) | 2.0276e-07 prot_P13745 [cytosol] + pmet_MA-R02075_REV [peroxisome] -> 2-hydroxyestrone-4-S-glutathione [peroxisome] | several | - | Gsta1 | -
arm_MA-R02075: (arm) | 2-hydroxyestrone-4-S-glutathione -> pmet_MA-R02075 | peroxisome | - | Gsta1 or Gsta2 or Gstk1 or Gstm2 or Gstm4 or Gstm5 or Gstm7 or Gsto1 or Gsto2 or Gstp1 or Gstp2 or Gstt2 or Gstz1 or Hpgds or Mgst1 or Mgst2 or Mgst3 | -
MA-R02075No1: (No1) | 1.2151e-07 prot_P13745 [cytosol] + pmet_MA-R02075 [peroxisome] -> estrone-2,3-quinone [peroxisome] + GSH [peroxisome] | several | - | Gsta1 | -
arm_MA-R02098: (arm) | 17beta-estradiol-3,4-quinone + GSH -> pmet_MA-R02098 | peroxisome | - | Gsta1 or Gsta2 or Gstk1 or Gstm2 or Gstm4 or Gstm5 or Gstm7 or Gsto1 or Gsto2 or Gstp1 or Gstp2 or Gstt2 or Gstz1 or Hpgds or Mgst1 or Mgst2 or Mgst3 | -
MA-R02098No1: (No1) | 2.0276e-07 prot_P13745 [cytosol] + pmet_MA-R02098 [peroxisome] -> 4-hydroxy-17beta-estradiol-2-S-glutathione [peroxisome] | several | - | Gsta1 | -
arm_MA-R02098_REV: (reversible) (arm) | 4-hydroxy-17beta-estradiol-2-S-glutathione -> pmet_MA-R02098_REV | peroxisome | - | Gsta1 or Gsta2 or Gstk1 or Gstm2 or Gstm4 or Gstm5 or Gstm7 or Gsto1 or Gsto2 or Gstp1 or Gstp2 or Gstt2 or Gstz1 or Hpgds or Mgst1 or Mgst2 or Mgst3 | -
MA-R02098_REVNo1: (reversible) (No1) | 1.2151e-07 prot_P13745 [cytosol] + pmet_MA-R02098_REV [peroxisome] -> 17beta-estradiol-3,4-quinone [peroxisome] + GSH [peroxisome] | several | - | Gsta1 | -
arm_MA-R02109: (arm) | 17beta-estradiol-2,3-quinone + GSH -> pmet_MA-R02109 | peroxisome | - | Gsta1 or Gsta2 or Gstk1 or Gstm2 or Gstm4 or Gstm5 or Gstm7 or Gsto1 or Gsto2 or Gstp1 or Gstp2 or Gstt2 or Gstz1 or Hpgds or Mgst1 or Mgst2 or Mgst3 | -
MA-R02109No1: (No1) | 2.0276e-07 prot_P13745 [cytosol] + pmet_MA-R02109 [peroxisome] -> 2-hydroxy-17beta-estradiol-4-S-glutathione [peroxisome] | several | - | Gsta1 | -
arm_MA-R02109_REV: (reversible) (arm) | 2-hydroxy-17beta-estradiol-4-S-glutathione -> pmet_MA-R02109_REV | peroxisome | - | Gsta1 or Gsta2 or Gstk1 or Gstm2 or Gstm4 or Gstm5 or Gstm7 or Gsto1 or Gsto2 or Gstp1 or Gstp2 or Gstt2 or Gstz1 or Hpgds or Mgst1 or Mgst2 or Mgst3 | -
MA-R02109_REVNo1: (reversible) (No1) | 1.2151e-07 prot_P13745 [cytosol] + pmet_MA-R02109_REV [peroxisome] -> 17beta-estradiol-2,3-quinone [peroxisome] + GSH [peroxisome] | several | - | Gsta1 | -
arm_MA-R02113: (arm) | 17beta-estradiol-2,3-quinone + GSH -> pmet_MA-R02113 | peroxisome | - | Gsta1 or Gsta2 or Gstk1 or Gstm2 or Gstm4 or Gstm5 or Gstm7 or Gsto1 or Gsto2 or Gstp1 or Gstp2 or Gstt2 or Gstz1 or Hpgds or Mgst1 or Mgst2 or Mgst3 | -
MA-R02113No1: (No1) | 2.0276e-07 prot_P13745 [cytosol] + pmet_MA-R02113 [peroxisome] -> 2-hydroxy-17beta-estradiol-1-S-glutathione [peroxisome] | several | - | Gsta1 | -
arm_MA-R02113_REV: (reversible) (arm) | 2-hydroxy-17beta-estradiol-1-S-glutathione -> pmet_MA-R02113_REV | peroxisome | - | Gsta1 or Gsta2 or Gstk1 or Gstm2 or Gstm4 or Gstm5 or Gstm7 or Gsto1 or Gsto2 or Gstp1 or Gstp2 or Gstt2 or Gstz1 or Hpgds or Mgst1 or Mgst2 or Mgst3 | -